One subsystem of 997890.6 (emmamglass/PATHGENN), a genome-scale metabolic model of Bacteroides uniformis CL03T12C37: 5 reactions and 5 genes.
The model file names no subsystems; reactions are grouped by the subsystem or pathway that their identifiers have in BiGG, VMH, KEGG or MetaCyc, so a group may be only a fragment of its pathway.
Gene identifiers with a prefix, such as pud:G9Q38_00930, appear to be sequence matches in KEGG and can belong to other species.

1. Arylformamidase, EC 3.5.1.9
   N-Formylkynurenine + H2O ⇌ L-Kynurenine + Formate + H+  (cytosol)
   Genes: pud:G9Q38_00930 or lrs:PX52LOC_03170 or roo:G5S37_31135

2. Aryl-formylamine amidohydrolase, EC 3.5.1.9
   5-Hydroxy-N-formylkynurenine + H2O ⇌ 5-Hydroxykynurenine + Formate + H+  (cytosol)
   Genes: pud:G9Q38_00930 or lrs:PX52LOC_03170 or roo:G5S37_31135

3. N-Formylanthranilate amidohydrolase, EC 3.5.1.9
   Formylanthranilate + H2O ⇌ Formate + H+ + Anthranilate  (cytosol)
   Genes: pud:G9Q38_00930 or lrs:PX52LOC_03170 or roo:G5S37_31135

4. L-Tryptophan Indole-Lyase (Deaminating; Pyruvate-Forming), EC 4.1.99.1
   L-Tryptophan + H2O ⇌ indol + NH3 + Pyruvate  (cytosol)
   Genes: bun:Bun01g_21110

5. Indole Acetamide Hydrolase, EC 3.5.1.4
   Indole-3-acetamide + H2O → Indoleacetate + NH3  (cytosol)
   Genes: lagg:B0E33_10030

Genes: pud:G9Q38_00930, lrs:PX52LOC_03170, roo:G5S37_31135, bun:Bun01g_21110, lagg:B0E33_10030

Subsystem: Tryptophan metabolism